Glycosphingolipid biosynthesis-ganglio series in Homo sapiens
Subsystem of ecModel_batch (SysBioChalmers/EnzymeConstrained_humanModels), a genome-scale metabolic model of Homo sapiens. It holds 65 reactions and 17 genes.

reaction | equation | compartment | EC | gene rule | PMID
(No1) | LacCer pool [cytosol] + UDP-N-acetyl-D-galactosamine [cytosol] + 3.0418e-08 prot_Q00973 [extracellular] -> GA2 [cytosol] + H+ [cytosol] + UDP [cytosol] | several | - | B4GALNT1 | -
(No1) | GA2 [cytosol] + UDP-galactose [cytosol] + 5.4616e-08 prot_O96024 [extracellular] -> GA1 [cytosol] + H+ [cytosol] + UDP [cytosol] | several | - | B3GALT4 | -
(arm) | CMP-N-acetylneuraminate + GA1 -> pmet_HMR_0817 | cytosol | - | ST3GAL1 or ST3GAL4 or ST3GAL2 | -
(No1) | 8.6806e-06 prot_Q11201 [extracellular] + pmet_HMR_0817 [cytosol] -> CMP [cytosol] + GM1b [cytosol] + H+ [cytosol] | several | - | ST3GAL1 | -
(No1) | CMP-N-acetylneuraminate [cytosol] + GM1b [cytosol] + 0.00047081 prot_O15466 [extracellular] -> CMP [cytosol] + GD1c [cytosol] + H+ [cytosol] | several | - | ST8SIA5 | -
(arm) | CMP-N-acetylneuraminate + GM1b -> pmet_HMR_0823 | cytosol | - | ST6GALNAC4 or ST6GALNAC6 or ST6GALNAC3 | -
(No1) | 0.00047081 prot_Q9H4F1 [extracellular] + pmet_HMR_0823 [cytosol] -> CMP [cytosol] + GD1a [cytosol] + H+ [cytosol] | several | - | ST6GALNAC4 | -
(arm) | GD1a + H2O -> pmet_HMR_0838 | cytosol | - | NEU3 or NEU1 | -
(No1) | 1.2077e-05 prot_Q9UQ49 [extracellular] + pmet_HMR_0838 [cytosol] -> GM1 [cytosol] + N-acetylneuraminate [cytosol] | several | - | NEU3 | -
(arm) | CMP-N-acetylneuraminate + GM1 -> pmet_HMR_0837 | cytosol | - | ST3GAL1 or ST3GAL4 or ST3GAL2 | -
(No1) | 8.6806e-06 prot_Q11201 [extracellular] + pmet_HMR_0837 [cytosol] -> CMP [cytosol] + GD1a [cytosol] | several | - | ST3GAL1 | -
(No1) | CMP-N-acetylneuraminate [cytosol] + GD1a [cytosol] + 0.00047081 prot_O15466 [extracellular] -> CMP [cytosol] + GT1a [cytosol] + H+ [cytosol] | several | - | ST8SIA5 | -
(No1) | CMP-N-acetylneuraminate [cytosol] + GT1a [cytosol] + 0.016033 prot_Q92185 [extracellular] -> CMP [cytosol] + GQ1b [cytosol] + H+ [cytosol] | several | - | ST8SIA1 | -
(arm) | GQ1b + H2O -> pmet_HMR_0847 | cytosol | - | NEU3 or NEU1 | -
(No1) | 1.2077e-05 prot_Q9UQ49 [extracellular] + pmet_HMR_0847 [cytosol] -> GT1b [cytosol] + N-acetylneuraminate [cytosol] | several | - | NEU3 | -
(arm) | GT1b + H2O -> pmet_HMR_0845 | cytosol | - | NEU3 or NEU1 | -
(No1) | 1.2077e-05 prot_Q9UQ49 [extracellular] + pmet_HMR_0845 [cytosol] -> GD1b [cytosol] + N-acetylneuraminate [cytosol] | several | - | NEU3 | -
(arm) | CMP-N-acetylneuraminate + GD1b -> pmet_HMR_0844 | cytosol | - | ST3GAL1 or ST3GAL4 or ST3GAL2 | -
(No1) | 8.6806e-06 prot_Q11201 [extracellular] + pmet_HMR_0844 [cytosol] -> CMP [cytosol] + GT1b [cytosol] + H+ [cytosol] | several | - | ST3GAL1 | -
(No1) | CMP-N-acetylneuraminate [cytosol] + GT1b [cytosol] + 0.00047081 prot_O15466 [extracellular] -> CMP [cytosol] + GQ1b [cytosol] + H+ [cytosol] | several | - | ST8SIA5 | -
(No1) | CMP-N-acetylneuraminate [cytosol] + GT1b [cytosol] + 0.00047081 prot_Q969X2 [extracellular] -> CMP [cytosol] + GQ1balpha [cytosol] + H+ [cytosol] | several | - | ST6GALNAC6 | -
(No2) | 0.00047081 prot_Q11206 [extracellular] + pmet_HMR_0844 [cytosol] -> CMP [cytosol] + GT1b [cytosol] + H+ [cytosol] | several | - | ST3GAL4 | -
(No3) | 8.6806e-06 prot_Q16842 [extracellular] + pmet_HMR_0844 [cytosol] -> CMP [cytosol] + GT1b [cytosol] + H+ [cytosol] | several | - | ST3GAL2 | -
(No2) | 1.2077e-05 prot_Q99519 [extracellular] + pmet_HMR_0845 [cytosol] -> GD1b [cytosol] + N-acetylneuraminate [cytosol] | several | - | NEU1 | -
(No2) | 1.2077e-05 prot_Q99519 [extracellular] + pmet_HMR_0847 [cytosol] -> GT1b [cytosol] + N-acetylneuraminate [cytosol] | several | - | NEU1 | -
(No1) | CMP-N-acetylneuraminate [cytosol] + GD1a [cytosol] + 0.016033 prot_Q92185 [extracellular] -> CMP [cytosol] + GT1b [cytosol] + H+ [cytosol] | several | - | ST8SIA1 | -
(No2) | 0.00047081 prot_Q11206 [extracellular] + pmet_HMR_0837 [cytosol] -> CMP [cytosol] + GD1a [cytosol] | several | - | ST3GAL4 | -
(No3) | 8.6806e-06 prot_Q16842 [extracellular] + pmet_HMR_0837 [cytosol] -> CMP [cytosol] + GD1a [cytosol] | several | - | ST3GAL2 | -
(No1) | CMP-N-acetylneuraminate [cytosol] + GM1 [cytosol] + 0.016033 prot_Q92185 [extracellular] -> CMP [cytosol] + GD1b [cytosol] | several | - | ST8SIA1 | -
(No2) | 1.2077e-05 prot_Q99519 [extracellular] + pmet_HMR_0838 [cytosol] -> GM1 [cytosol] + N-acetylneuraminate [cytosol] | several | - | NEU1 | -
(No2) | 0.00047081 prot_Q969X2 [extracellular] + pmet_HMR_0823 [cytosol] -> CMP [cytosol] + GD1a [cytosol] + H+ [cytosol] | several | - | ST6GALNAC6 | -
(No3) | 0.00047081 prot_Q8NDV1 [extracellular] + pmet_HMR_0823 [cytosol] -> CMP [cytosol] + GD1a [cytosol] + H+ [cytosol] | several | - | ST6GALNAC3 | -
(No2) | 0.00047081 prot_Q11206 [extracellular] + pmet_HMR_0817 [cytosol] -> CMP [cytosol] + GM1b [cytosol] + H+ [cytosol] | several | - | ST3GAL4 | -
(No3) | 8.6806e-06 prot_Q16842 [extracellular] + pmet_HMR_0817 [cytosol] -> CMP [cytosol] + GM1b [cytosol] + H+ [cytosol] | several | - | ST3GAL2 | -
(No1) | CMP-N-acetylneuraminate [cytosol] + GA1 [cytosol] + 0.45929 prot_Q9UNP4 [extracellular] -> CMP [cytosol] + GM1 [cytosol] | several | - | ST3GAL5 | -
(arm) | GA2 + H2O -> pmet_HMR_0821 | cytosol | - | HEXB or HEXD or HEXA | -
(No1) | 2.0032e-07 prot_P07686 [extracellular] + pmet_HMR_0821 [cytosol] -> LacCer pool [cytosol] + N-acetylgalactosamine [cytosol] | several | - | HEXB | -
(No1) | CMP-N-acetylneuraminate [cytosol] + LacCer pool [cytosol] + 0.45929 prot_Q9UNP4 [extracellular] -> CMP [cytosol] + GM3 [cytosol] + H+ [cytosol] | several | - | ST3GAL5 | -
(arm) | GM3 + H2O -> pmet_HMR_0825 | cytosol | - | NEU3 or NEU1 | -
(No1) | 1.2077e-05 prot_Q9UQ49 [extracellular] + pmet_HMR_0825 [cytosol] -> LacCer pool [cytosol] + N-acetylneuraminate [cytosol] | several | - | NEU3 | -
(No2) | 1.2077e-05 prot_Q99519 [extracellular] + pmet_HMR_0825 [cytosol] -> LacCer pool [cytosol] + N-acetylneuraminate [cytosol] | several | - | NEU1 | -
(No1) | GM3 [cytosol] + UDP-N-acetyl-D-galactosamine [cytosol] + 3.0418e-08 prot_Q00973 [extracellular] -> GM2 [cytosol] + UDP [cytosol] | several | - | B4GALNT1 | -
(arm) | GM2 + H2O -> pmet_HMR_0828 | cytosol | - | HEXB or HEXD or HEXA | -
(No1) | 2.0032e-07 prot_P07686 [extracellular] + pmet_HMR_0828 [cytosol] -> GM3 [cytosol] + N-acetylgalactosamine [cytosol] | several | - | HEXB | -
(No1) | CMP-N-acetylneuraminate [cytosol] + GM3 [cytosol] + 0.016033 prot_Q92185 [extracellular] -> CMP [cytosol] + GD3 [cytosol] + H+ [cytosol] | several | - | ST8SIA1 | -
(No1) | GD3 [cytosol] + UDP-N-acetyl-D-galactosamine [cytosol] + 3.0418e-08 prot_Q00973 [extracellular] -> GD2 [cytosol] + H+ [cytosol] + UDP [cytosol] | several | - | B4GALNT1 | -
(No1) | GD2 [cytosol] + UDP-galactose [cytosol] + 5.4616e-08 prot_O96024 [extracellular] -> GD1b [cytosol] + H+ [cytosol] + UDP [cytosol] | several | - | B3GALT4 | -
(arm) | CMP-N-acetylneuraminate + GD3 -> pmet_HMR_0855 | cytosol | - | ST8SIA5 or ST8SIA1 | -
(No1) | 0.00047081 prot_O15466 [extracellular] + pmet_HMR_0855 [cytosol] -> CMP [cytosol] + GT3 [cytosol] + H+ [cytosol] | several | - | ST8SIA5 | -
(No1) | GT3 [cytosol] + UDP-N-acetyl-D-galactosamine [cytosol] + 3.0418e-08 prot_Q00973 [extracellular] -> GT2 [cytosol] + H+ [cytosol] + UDP [cytosol] | several | - | B4GALNT1 | -
(No1) | GT2 [cytosol] + UDP-galactose [cytosol] + 5.4616e-08 prot_O96024 [extracellular] -> GT1c [cytosol] + H+ [cytosol] + UDP [cytosol] | several | - | B3GALT4 | -
(No1) | CMP-N-acetylneuraminate [cytosol] + GT1c [cytosol] + 0.00047081 prot_Q9UJ37 [extracellular] -> CMP [cytosol] + GQ1c [cytosol] + H+ [cytosol] | several | - | ST6GALNAC2 | -
(No2) | 0.016033 prot_Q92185 [extracellular] + pmet_HMR_0855 [cytosol] -> CMP [cytosol] + GT3 [cytosol] + H+ [cytosol] | several | - | ST8SIA1 | -
(No2) | 2.0032e-07 prot_Q8WVB3 [extracellular] + pmet_HMR_0828 [cytosol] -> GM3 [cytosol] + N-acetylgalactosamine [cytosol] | several | - | HEXD | -
(No3) | 2.0032e-07 prot_P06865 [extracellular] + pmet_HMR_0828 [cytosol] -> GM3 [cytosol] + N-acetylgalactosamine [cytosol] | several | - | HEXA | -
(No1) | GM2 [cytosol] + UDP-galactose [cytosol] + 5.4616e-08 prot_O96024 [extracellular] -> GM1 [cytosol] + UDP [cytosol] | several | - | B3GALT4 | -
(arm) | GM2 + H2O -> pmet_HMR_0850 | cytosol | - | NEU3 or NEU1 | -
(No1) | 1.2077e-05 prot_Q9UQ49 [extracellular] + pmet_HMR_0850 [cytosol] -> GA2 [cytosol] + N-acetylneuraminate [cytosol] | several | - | NEU3 | -
(arm) | CMP-N-acetylneuraminate + GA2 -> pmet_HMR_0849 | cytosol | - | ST6GALNAC2 or ST3GAL5 | -
(No1) | 0.00047081 prot_Q9UJ37 [extracellular] + pmet_HMR_0849 [cytosol] -> CMP [cytosol] + GM2 [cytosol] | several | - | ST6GALNAC2 | -
(No1) | CMP-N-acetylneuraminate [cytosol] + GM2 [cytosol] + 0.016033 prot_Q92185 [extracellular] -> CMP [cytosol] + GD2 [cytosol] | several | - | ST8SIA1 | -
(No2) | 0.45929 prot_Q9UNP4 [extracellular] + pmet_HMR_0849 [cytosol] -> CMP [cytosol] + GM2 [cytosol] | several | - | ST3GAL5 | -
(No2) | 1.2077e-05 prot_Q99519 [extracellular] + pmet_HMR_0850 [cytosol] -> GA2 [cytosol] + N-acetylneuraminate [cytosol] | several | - | NEU1 | -
(No2) | 2.0032e-07 prot_Q8WVB3 [extracellular] + pmet_HMR_0821 [cytosol] -> LacCer pool [cytosol] + N-acetylgalactosamine [cytosol] | several | - | HEXD | -
(No3) | 2.0032e-07 prot_P06865 [extracellular] + pmet_HMR_0821 [cytosol] -> LacCer pool [cytosol] + N-acetylgalactosamine [cytosol] | several | - | HEXA | -

Genes: B4GALNT1, B3GALT4, ST3GAL1, ST3GAL4, ST3GAL2, ST3GAL5, HEXB, HEXD, HEXA, ST8SIA5, ST6GALNAC4, ST6GALNAC6, ST6GALNAC3, NEU3, NEU1, ST8SIA1, ST6GALNAC2